A KEGG organism pathway
Organism: Acinetobacter baumannii ACICU (Prokaryotes > Bacteria > other Gammaproteobacteria > Acinetobacter)
Derived from the reference map by orthology, which does not show that the pathway is active here.

## Reaction sequence 1 (genes listed for only part of it)
1. UDP-N-acetyl-alpha-D-glucosamine => UDP-2-acetamido-2,6-dideoxy-beta-L-arabino-hexos-4-ulose. UDP-N-acetyl-alpha-D-glucosamine <=> UDP-2-acetamido-2,6-dideoxy-beta-L-arabino-hexos-4-ulose + H2O (R09697, EC 4.2.1.115). Catalysed by UDP-N-acetylglucosamine 4,6-dehydratase: ACICU_00075.
2. UDP-2-acetamido-2,6-dideoxy-beta-L-arabino-hexos-4-ulose => UDP-4-amino-4,6-dideoxy-N-acetyl-beta-L-altrosamine. Reaction R09825. No gene is listed for this step.
3. UDP-4-amino-4,6-dideoxy-N-acetyl-beta-L-altrosamine => UDP-2,4-bis(acetamido)-2,4,6-trideoxy-beta-L-altropyranose. Reaction R09842. No gene is listed for this step.
4. UDP-2,4-bis(acetamido)-2,4,6-trideoxy-beta-L-altropyranose => 2,4-Bis(acetamido)-2,4,6-trideoxy-beta-L-altropyranose. UDP-2,4-bis(acetamido)-2,4,6-trideoxy-beta-L-altropyranose + H2O <=> 2,4-Bis(acetamido)-2,4,6-trideoxy-beta-L-altropyranose + UDP (R09834, EC 3.6.1.57). Catalysed by UDP-2,4-diacetamido-2,4,6-trideoxy-beta-L-altropyranose hydrolase: ACICU_00078.
5. 2,4-Bis(acetamido)-2,4,6-trideoxy-beta-L-altropyranose => Pseudaminic acid. Reaction R09841. No gene is listed for this step.
6. Pseudaminic acid => CMP-pseudaminic acid. Pseudaminic acid + CTP <=> CMP-pseudaminic acid + Diphosphate (R09843, EC 2.7.7.81). Catalysed by pseudaminic acid cytidylyltransferase: ACICU_00077.

## Reaction sequence 2 (genes listed for only part of it)
1. UDP-N-acetyl-alpha-D-glucosamine => UDP-N-acetyl-2-amino-2-deoxy-D-glucuronate. UDP-N-acetyl-alpha-D-glucosamine + 2 NAD+ + H2O <=> UDP-N-acetyl-2-amino-2-deoxy-D-glucuronate + 2 NADH + 2 H+ (R00421, EC 1.1.1.136). Catalysed by UDP-N-acetyl-D-glucosamine/UDP-N-acetyl-D-galactosamine dehydrogenase: ACICU_00074.
2. UDP-N-acetyl-2-amino-2-deoxy-D-glucuronate <=> UDP-N-acetyl-D-galactosaminuronic acid. Reaction R08706. No gene is listed for this step.
3. From the substrate of step 1: UDP-N-acetyl-alpha-D-glucosamine => UDP-N-acetyl-D-galactosamine. Reaction R00418. No gene is listed for this step.
4. UDP-N-acetyl-D-galactosamine => UDP-N-acetyl-D-galactosaminuronic acid. UDP-N-acetyl-D-galactosamine + 2 NAD+ + H2O <=> UDP-N-acetyl-D-galactosaminuronic acid + 2 NADH + 2 H+ (R06894, EC 1.1.1.-). Catalysed by UDP-N-acetyl-D-glucosamine/UDP-N-acetyl-D-galactosamine dehydrogenase: ACICU_00074.

## Further reactions
UDP-glucose => UDP-glucuronate. UDP-glucose + H2O + 2 NAD+ <=> UDP-glucuronate + 2 NADH + 2 H+ (R00286, EC 1.1.1.22). Catalysed by UDPglucose 6-dehydrogenase: ACICU_00089.
UDP-N-acetyl-alpha-D-glucosamine <=> UDP-N-acetyl-D-mannosamine (R00420, EC 5.1.3.14). Catalysed by UDP-N-acetylglucosamine 2-epimerase (non-hydrolysing): ACICU_02700.
D-Glucose 1-phosphate <=> UDP-glucose. UTP + D-Glucose 1-phosphate <=> Diphosphate + UDP-glucose (R00289, EC 2.7.7.9). Catalysed by UTP--glucose-1-phosphate uridylyltransferase: ACICU_00088.
N-Acetyl-alpha-D-glucosamine 1-phosphate => UDP-N-acetyl-alpha-D-glucosamine. UTP + N-Acetyl-alpha-D-glucosamine 1-phosphate <=> Diphosphate + UDP-N-acetyl-alpha-D-glucosamine (R00416, EC 2.7.7.23). Catalysed by bifunctional UDP-N-acetylglucosamine pyrophosphorylase / glucosamine-1-phosphate N-acetyltransferase: ACICU_03593.

## Other genes on the map
ACICU_00091: UDP-glucose 4-epimerase [K01784; EC 5.1.3.2]
ACICU_02113: UDP-glucose 4-epimerase [K01784; EC 5.1.3.2]
ACICU_00092: Phosphomannomutase [K01840; EC 5.4.2.8]

This pathway is O-Antigen nucleotide sugar biosynthesis - Acinetobacter baumannii ACICU.
KEGG pathway abc00541
Class: Metabolism > Glycan biosynthesis and metabolism

## Modules complete in this genome
CMP-KDO biosynthesis, ribulose-5P => CMP-KDO (M00063)
